One subsystem of 138677.3 (emmamglass/Bacterial_Pathogens_GENRE_Database), a genome-scale metabolic model of Chlamydia pneumoniae J138: 3 reactions and 3 genes.
The model file names no subsystems; reactions are grouped by the subsystem or pathway that their identifiers have in BiGG, VMH, KEGG or MetaCyc, so a group may be only a fragment of its pathway.
The model names genes by KEGG entries, such as cpn:CPn0208. These are probably homologs, not this organism's own genes.

- ATP + D-fructose-6-phosphate <-> D-fructose-1,6-bisphosphate + ADP + H+ in the cytosol. Phosphofructokinase (EC 2.7.1.11), encoded by cpn:CPn0208.
- Glycerone-phosphate + Glyceraldehyde3-phosphate <-> D-fructose-1,6-bisphosphate in the cytosol. Fructose-Bisphosphate Aldolase, Putative (EC 4.1.2.13), encoded by cpn:CPn0281.
- H4MPT + L-Serine <-> 5,10-Methylenetetrahydromethanopterin + H2O + Glycine in the cytosol. 5,10-methylenetetrahydromethanopterin:glycine hydroxymethyltransferase (EC 2.1.2.-, 2.1.2.1), encoded by cpn:CPn0521.

Genes: cpn:CPn0208, cpn:CPn0521, cpn:CPn0281

Subsystem: Methane metabolism